Phenylalanine, tyrosine and tryptophan biosynthesis in Gardnerella vaginalis 1500E
Subsystem of 698957.3 (emmamglass/bacterialvaginosis_interactions), a genome-scale metabolic model of Gardnerella vaginalis 1500E. It holds 16 reactions and 15 genes.
The model file names no subsystems; reactions are grouped by the subsystem or pathway that their identifiers have in BiGG, VMH, KEGG or MetaCyc, so a group may be only a fragment of its pathway.
Gene identifiers with a prefix, such as bbay:A4V04_08065, appear to be sequence matches in KEGG and can belong to other species.

- Pretyrosine + H+ => L-Phenylalanine + H2O + CO2 in the cytosol. L-Arogenate hydro-lyase (decarboxylating) (EC 4.2.1.51, 4.2.1.91), encoded by bbay:A4V04_08065 or gva:HMPREF0424_0482 or vbr:A6E01_16510 or vow:A9237_17550.
- Shikimate + NADP <=> 3-Dehydroshikimate + NADPH + H+ in the cytosol. Shikimate 5-Dehydrogenase (EC 1.1.1.25, 1.1.1.282), encoded by ptp:RCA23_c30470 or gva:HMPREF0424_0911.
- 5-Dehydroquinate <=> H2O + 3-Dehydroshikimate in the cytosol. 3-DEHYDROQUINATE-DEHYDRATASE-RXN (EC 4.2.1.10), encoded by gva:HMPREF0424_0381.
- Anthranilate + PRPP => N-5-phosphoribosyl-anthranilate + PPi + H+ in the cytosol. ANPRT (EC 2.4.2.18), encoded by daa:AKL17_1428.
- N-5-phosphoribosyl-anthranilate <=> 1-(2-carboxyphenylamino)-1-deoxyribulose 5-phosphate in the cytosol. N-(5-Phospho-beta-D-ribosyl)anthranilate ketol-isomerase (EC 5.3.1.24), no gene assigned.
- 1-(2-carboxyphenylamino)-1-deoxyribulose 5-phosphate + H+ => H2O + CO2 + Indoleglycerol phosphate in the cytosol. 1-(2-Carboxyphenylamino)-1-Deoxy-D-Ribulose-5-Phosphate Carboxy-Lyase(Cyclizing) (EC 4.1.1.48), no gene assigned.
- Indoleglycerol phosphate <=> indol + Glyceraldehyde3-phosphate in the cytosol. (1S,2R)-1-C-(Indol-3-Yl)Glycerol 3-Phosphate D-Glyceraldehyde-3-Phosphate-Lyase (EC 4.1.2.8, 4.2.1.20), encoded by gva:HMPREF0424_1349.
- L-Serine + indol => L-Tryptophan + H2O in the cytosol. L-Serine hydro-lyase (adding indoleglycerol-phosphate) (EC 4.2.1.122, 4.2.1.20), encoded by gva:HMPREF0424_1349.
- H2O + Phosphoenolpyruvate + D-Erythrose4-phosphate => DAHP + Phosphate in the cytosol. Dahpsyn-Rxn.N (EC 2.5.1.54, 4.1.2.15), encoded by gva:HMPREF0424_0218.
- DAHP => Phosphate + 5-Dehydroquinate in the cytosol. 3-Dehydroquinate-Synthase-Rxn.D (EC 4.2.3.4), encoded by gva:HMPREF0424_0380.
- ATP + Shikimate <=> ADP + H+ + 3-phosphoshikimate in the cytosol. ATP:shikimate 3-phosphotransferase (EC 2.7.1.71), encoded by gva:HMPREF0424_0380.
- 3-phosphoshikimate + Phosphoenolpyruvate => 5-O--1-Carboxyvinyl-3-phosphoshikimate + Phosphate in the cytosol. 3-Phosphoshikimate 1-Carboxyvinyltransferase (EC 2.5.1.19), encoded by gva:HMPREF0424_0622.
- 5-O--1-Carboxyvinyl-3-phosphoshikimate => Phosphate + Chorismate in the cytosol. Chorismate Synthase (EC 4.2.3.5), encoded by gva:HMPREF0424_0379.
- Chorismate => Prephenate in the cytosol. Chorismate Mutase (EC 5.4.99.5), encoded by gva:HMPREF0424_0482 or gva:HMPREF0424_0113.
- Prephenate + H+ => Phenylpyruvate + H2O + CO2 in the cytosol. Prephenate Dehydratase (EC 4.2.1.51, 4.2.1.91), encoded by bbay:A4V04_08065 or gva:HMPREF0424_0482 or vbr:A6E01_16510 or vow:A9237_17550.
- NAD + Prephenate => p-hydroxyphenylpyruvate + NADH + CO2 in the cytosol. Prephenate Dehydrogenase (EC 1.3.1.12), encoded by gva:HMPREF0424_0483.